One subsystem of 446.995 (emmamglass/PATHGENN), a genome-scale metabolic model of Legionella pneumophila: 3 reactions and 6 genes.
The model file names no subsystems; reactions are grouped by the subsystem or pathway that their identifiers have in BiGG, VMH, KEGG or MetaCyc, so a group may be only a fragment of its pathway.
Identifiers like xba:C7S18_18470 are KEGG genes, often of other species, which seem to stand in for this genome's matching genes.

1. 5-fluoromuconolactone lactonohydrolase, EC 3.1.1.45
   5-Fluoromuconolactone + H2O ⇌ F- + 2 H+ + Maleylacetate  (cytosol)
   Genes: xba:C7S18_18470 or aba:Acid345_2787 or eame:GXP68_19990 or nfn:NFRAN_0591 or lpn:lpg1635

2. 4-fluoromuconolactone lactonohydrolase, EC 3.1.1.45
   4-Fluoromuconolactone + H2O ⇌ 2 H+ + F- + Maleylacetate  (cytosol)
   Genes: xba:C7S18_18470 or aba:Acid345_2787 or eame:GXP68_19990 or nfn:NFRAN_0591 or lpn:lpg1635

3. 4-fluoromuconolactone lyase (decyclizing), EC 5.5.1.1
   4-Fluoromuconolactone → 3-Fluoro-cis,cis-muconate + H+  (cytosol)
   Genes: bgm:CAL15_16890

Subsystem: Fluorobenzoate degradation